1432052.3 (emmamglass/ProbioticsAndWomensHealth), a genome-scale metabolic model of Eisenbergiella tayi: subsystems with one or two reactions
The model file names no subsystems; reactions are grouped by the subsystem or pathway that their identifiers have in BiGG, VMH, KEGG or MetaCyc, so a group may be only a fragment of its pathway.
The model names genes by KEGG entries, such as pfla:Pflav_073950. These are probably homologs, not this organism's own genes.

superpathway of seleno-compound metabolism
- O-Acetyl-L-serine + Selenide ⇌ Selenocysteine + Acetate in the cytosol. O3-Acetyl-L-serine acetate-lyase (adding hydrogen sulfide) (EC 2.5.1.47), encoded by pfla:Pflav_073950 or tbe:Trebr_0504.

trehalose degradation I (low osmolarity)
- H2O + Trehalose 6-phosphate ⇌ beta-D-Glucose + beta-D-Glucose 6-phosphate in the cytosol. R06113 (EC 3.2.1.122, 3.2.1.93), encoded by arf:AR1Y2_0654.

Biosynthesis of ansamycins
- Aminofructose 6-phosphate + ribose-5-phosphate ⇌ Iminoerythrose 4-phosphate + Sedoheptulose7-phosphate in the cytosol. 1-deoxy-1-imino-D-erythrose 4-phosphate synthase (EC 2.2.1.1), encoded by lacy:A4V08_04275 or cbol:CGC65_06865 or blau:DQQ01_14210 or bpb:bpr_I2813 or mas:Mahau_0475 or ccel:CCDG5_1940.
- NAD + UDP-glucose ⇌ UDP-3-ketoglucose + NADH + H+ in the cytosol. rxn04447, encoded by actn:L083_5703.

Retinol metabolism
- Retinol + NAD ⇌ Retinal + NADH + H+ in the cytosol. Retinol Dehydrogenase (EC 1.1.1.1, 1.1.1.105), encoded by adi:B5T_04430 or rrs:RoseRS_3921 or fsu:Fisuc_1458 or bfr:BF1290 or toc:Toce_0214 or rle:pRL100135.

Naphthalene degradation
- (2-Naphthyl)methanol + NAD ⇌ 2-Naphthaldehyde + NADH + H+ in the cytosol. Alcohol:Nad+ Oxidoreductase (EC 1.1.1.1), encoded by ccau:EG346_16240 or rrs:RoseRS_3921 or fsu:Fisuc_1458 or bfr:BF1290 or toc:Toce_0214 or rle:pRL100135.
- 1-Naphthalenemethanol + NAD ⇌ 1-Naphthaldehyde + NADH + H+ in the cytosol. 1-Hydroxymethylnaphthalene:Nad+ Oxidoreductase (EC 1.1.1.1), encoded by ccau:EG346_16240 or rrs:RoseRS_3921 or fsu:Fisuc_1458 or bfr:BF1290 or toc:Toce_0214 or rle:pRL100135.

N-Glycan biosynthesis
- GDP-mannose + Dolichyl phosphate + H+ ⇌ Dolichyl phosphate D-mannose + GDP in the cytosol. GDPmannose:dolichyl-phosphate O-beta-D-mannosyltransferase (EC 2.4.1.83), encoded by mhib:MHIB_15590 or mem:Memar_1468 or acit:HPK19_11545 or nfr:ERS450000_03591 or nph:NP_4658A.

lactose degradation II
- 3-Ketolactose + H2O ⇌ 3-Keto-beta-D-galactose + beta-D-Glucose in the cytosol. 3-Ketolactose Hydrolase (EC 3.2.1.23), encoded by nao:Y958_30200 or pms:KNP414_06207 or anr:Ana3638_10325 or alus:STSP2_02529 or ccel:CCDG5_0059 or anr:Ana3638_07945 or rim:ROI_09940 or psn:Pedsa_3402 or pmq:PM3016_3603 or pgo:FSB84_20940 or cchv:BTM20_08300 or run:DR864_23245 or alus:STSP2_01427 or pbu:L21SP3_02172 or mro:MROS_0969 or lrs:PX52LOC_03356 or tth:TT_P0220 or pmw:B2K_29645 or tsc:TSC_c19250 or pms:KNP414_03153 or pri:PRIO_5423 or pgm:PGRAT_12305.

Fatty acid elongation
- Palmitoyl-CoA + H2O → Palmitate + CoA + H+ in the cytosol. Palmitoyl-Coa Deacylase (EC 3.1.2.2, 3.1.2.22), encoded by cmb:CSW64_03430.
- Acetyl-CoA + Butyryl-CoA ⇌ 3-Oxohexanoyl-CoA + CoA in the cytosol. Acetyl-Coa C-Acyltransferase, Putative / 3-Ketoacyl-Coa Thiolase, Putative (EC 2.3.1.16, 2.3.1.9), encoded by bhu:bhn_I2215 or bprs:CK3_18910.

glycerol degradation V
- Glycerone + Phosphoenolpyruvate → Glycerone-phosphate + Pyruvate in the cytosol. Phosphoenolpyruvate:glycerone phosphotransferase (EC 2.7.1.121), encoded by sfj:SAMEA4384070_4241 or cai:Caci_1098 or hals:D7D81_01160 or hals:D7D81_01165 or arca:HC352_05765 or aey:CDG81_05300.

Styrene degradation
- Acrylamide + H2O → Acrylate + NH3 in the cytosol. Acrylamidase (EC 3.5.1.4), encoded by vei:Veis_0353 or ful:C4N20_07140 or lagg:B0E33_10030.
- NH3 + PACT → Benzyl cyanide + 2 H2O + H+ in the cytosol. NIT2 (NITRILASE 2) (EC 3.5.5.1), encoded by ges:VT84_22790.

Aminoacyl-tRNA biosynthesis
- Glu-tRNA(Gln) + H2O + ATP + L-Glutamine ⇌ Gln-tRNA(Gln) + ADP + Phosphate + L-Glutamate + H+ in the cytosol. Glu-Trna(Gln):L-Glutamine Amido-Ligase(Adp-Forming) (EC 6.3.5.7), encoded by eel:EUBELI_00447 or ere:EUBREC_1168 or ert:EUR_22340 or rho:RHOM_10060 or lacy:A4V08_09205 or era:ERE_19120.
- Asn-tRNA(Asn) + ADP + Phosphate + L-Glutamate + 2 H+ ⇌ Asp-tRNA(Asn) + H2O + ATP + L-Glutamine in the cytosol. Asp-tRNA(Asn):L-glutamine amido-ligase (ADP-forming) (EC 6.3.5.6), encoded by eel:EUBELI_00447 or ere:EUBREC_1168 or ert:EUR_22340 or rho:RHOM_10060 or lacy:A4V08_09205 or era:ERE_19120.

Synthesis and degradation of ketone bodies
- (R)-3-Hydroxybutanoate + NAD ⇌ Acetoacetate + NADH + H+ in the cytosol. 3-Hydroxybutanoate:Nad+ Oxidoreductase, Glyoxysome (EC 1.1.1.30), encoded by serw:FY030_15470.

molybdenum cofactor biosynthesis
- Molybdopterin + ATP ⇌ 5'-O-{[({[(5aR,8R,9aR)-2-amino-4-oxo-6-sulfanyl-7-sulfido-3,5,5a,8,9a,10-hexahydro-4H-pyrano[3,2-g]pteridin-8-yl]methoxy}phosphinato)oxy]phosphinato}adenosine + PPi in the cytosol. ATP:molybdopterin adenylyltransferase (EC 2.7.7.75), encoded by rpne:NCTC8284_03738.
- Molybdate + 5'-O-{[({[(5aR,8R,9aR)-2-amino-4-oxo-6-sulfanyl-7-sulfido-3,5,5a,8,9a,10-hexahydro-4H-pyrano[3,2-g]pteridin-8-yl]methoxy}phosphinato)oxy]phosphinato}adenosine + H+ ⇌ Mo-molybdopterin + H2O + AMP in the cytosol. Adenylyl-Molybdopterin:Molybdate Molybdate Transferase (Amp-Forming) (EC 2.10.1.1), encoded by aai:AARI_04680 or iva:Isova_2221.

Penicillin and cephalosporin biosynthesis
- L-Valine + H2O + 3 ATP + L-Cysteine + L-2-Aminoadipate → ACV + 3 PPi + 3 AMP + 6 H+ in the cytosol. N-(5-Amino-5-Carboxypentanoyl)-L-Cysteinyl-D-Valine Synthase (EC 6.3.2.26), encoded by sct:SCAT_5684.

cyanate degradation
- H+ + H2CO3 ⇌ H2O + CO2 in the cytosol. Carbonic acid hydro-lyase (EC 4.2.1.1), encoded by aza:AZKH_0511 or mei:Msip34_0490.

Biosynthesis of type II polyketide backbone
- 3,5,7,9,11,13,15-Heptaoxo-hexadecanoyl-[acp] ⇌ 7,9,12-Octaketide intermediate 1 in the cytosol. R09259, encoded by svi:Svir_33710.

Glycosphingolipid biosynthesis - ganglio series
- GM2 + H2O ⇌ N-Acetyl-beta-D-galactosamine + GM3 in the cytosol. N-Acetyl-D-galactosaminyl-(N-acetylneuraminyl)-D-galactosyl-D- glucosylceramide N-acetylhexosaminohydrolase (EC 3.2.1.52), encoded by acel:acsn021_26320 or csep:CP523_12390 or fbe:FF125_09250 or blab:EYS05_15580.

Biosynthesis of vancomycin group antibiotics
- (S)-4-Hydroxymandelate + FMN ⇌ 4-Hydroxybenzoylformate + FMNH2 in the cytosol. rxn04482, encoded by amo:Anamo_1914 or cce:Ccel_2344.

acetyl-CoA fermentation to butanoate II
- 3-Hydroxybutanoyl-CoA + NADP ⇌ NADPH + H+ + Acetoacetyl-CoA in the cytosol. (S)-3-Hydroxybutanoyl-CoA:NADP+ oxidoreductase (EC 1.1.1.157, 1.1.1.36), encoded by tep:TepRe1_1952 or bprl:CL2_10540.

citrate lyase activation
- ATP + Dephospho-CoA ⇌ 2'-(5''-triphosphoribosyl)-3'-dephospho-CoA + Adenine in the cytosol. Atp:3'-Dephospho-Coa 5-Triphosphoribosyltransferase (EC 2.4.2.52, 2.7.8.25), encoded by auh:AWM75_07060.

Flavone and flavonol biosynthesis
- Luteolin 7-O-[beta-D-glucuronosyl-(1->2)-beta-D-glucuronide]-4'-O-beta-D- glucuronide + H2O ⇌ Luteolin 7-O-beta-D-diglucuronide + beta-D-Glucuronic acid in the cytosol. beta-D-glucuronoside glucuronosohydrolase (EC 3.2.1.31), encoded by bpro:PMF13cell1_03299 or gfl:GRFL_2250 or marf:CJ739_3007.

beta-alanine biosynthesis II
- ATP + CoA + Propionate → PPi + AMP + H+ + Propionyl-CoA in the cytosol. Propionate--Coa Ligase (EC 6.2.1.1, 6.2.1.17), encoded by rch:RUM_09930.

Biosynthesis of type II polyketide products
- Plicamycin → 4'-keto-mithramycin + 2 H+ in the cytosol. R09354, encoded by ag:CAK50787.

Taurine and hypotaurine metabolism
- Phosphate + Acetyl-CoA ⇌ CoA + Acetylphosphate in the cytosol. Acetyl-Coa:Phosphate Acetyltransferase (EC 2.3.1.8), encoded by rtg:NCTC13098_06494 or blab:EYS05_10235 or cso:CLS_27760.
- ATP + Acetate ⇌ ADP + Acetylphosphate in the cytosol. Acetate Kinase (Ec:2.7.2.1) (EC 2.7.2.15), encoded by bprs:CK3_27360 or lacy:A4V08_01505.

Biosynthesis of 12-, 14- and 16-membered macrolides
- dTDP-L-mycarose + Demethyllactenocin ⇌ Demethylmacrocin + dTDP in the cytosol. Dtdp-L-Mycarose:Demethyllactenocin 4'-O-Alpha-Mycarosyltransferase (EC 2.4.1.-), encoded by ag:AAD41824.

S-methyl-5'-thioadenosine degradation III
- 5-Methylthioadenosine + H2O + H+ ⇌ 5'-Deoxy-5'-methylthioinosine + NH3 in the cytosol. S-Methyl-5'-Thioadenosine Amidohydrolase (EC 3.5.4.31), encoded by bpb:bpr_I1526.

enterobacterial common antigen biosynthesis
- UDP-N-acetylglucosamine + Undecaprenylphosphate ⇌ Undecaprenyl diphospho N-acetyl-glucosamine + UMP in the cytosol. Udp-N-Acetyl-D-Glucosamine:Undecaprenyl-Phosphate N-Acetyl-D-Glucosamine Phosphotransferase (EC 2.7.8.33), encoded by bun:Bun01g_12450.

dTDP-3-acetamido-alpha-D-fucose biosynthesis
- dTDP-4-oxo-6-deoxy-D-glucose ⇌ TDP-3-keto-6-deoxy--alphaD-galactose in the cytosol. Dtdp-4-Dehydro-6-Deoxy-Alpha-D-Glucopyranose:Dtdp-3-Dehydro-6-Deoxy-Alpha-D-Galactopyranose Isomerase (EC 5.3.2.3), encoded by ag:AAS55720.
- dTDP-3-amino-3,6-dideoxy-alpha-D-galactopyranose + 2-Oxoglutarate ⇌ TDP-3-keto-6-deoxy--alphaD-galactose + L-Glutamate in the cytosol. Dtdp-3-Amino-3,6-Dideoxy-Alpha-D-Galactopyranose:2-Oxoglutarate Aminotransferase (EC 2.6.1.90), encoded by ag:AAS55722.

nylon-6 oligomer degradation
- N-(6-Aminohexanoyl)-6-aminohexanoate + H2O ⇌ 2 Epsilcapramine in the cytosol. N-(6-Aminohexanoyl)-6-aminohexanoate amidohydrolase (EC 3.5.1.46), encoded by arr:ARUE_c40930.

D-Arginine and D-ornithine metabolism
- D-Arginine + 2-Oxo acid ⇌ 2-Oxo-5-guanidinopentanoate + D-Amino acid in the cytosol. D-Arginine:2-oxoglutarate aminotransferase (EC 2.6.1.21), encoded by lagl:BEN83_08165.
- D-Ornithine + 2-Oxo acid ⇌ 2-Oxo-5-aminovalerate + D-Amino acid in the cytosol. D-Ornithine:2-oxoglutarate aminotransferase (EC 2.6.1.21), encoded by lagl:BEN83_08165.

Lysine degradation
- D-Lysine + 2-Oxo acid ⇌ 2-Oxo-6-aminocaproate + D-Amino acid in the cytosol. D-Lysine:2-oxocarboxylate aminotransferase (EC 2.6.1.21), encoded by lagl:BEN83_08165.

Xylene degradation
- NAD + CoA + Propanal ⇌ NADH + H+ + Propionyl-CoA in the cytosol. Propanal:Nad+ Oxidoreductase (Coa-Acylating) (EC 1.2.1.-, 1.2.1.87), encoded by rob:CK5_18240.

pyruvate fermentation to acetate and lactate I
- NAD + CoA + Pyruvate ⇌ NADH + CO2 + Acetyl-CoA in the cytosol. Pyruvate Dehydrogenase (EC 1.2.1.-, 1.2.1.M10, 1.2.4.1), encoded by cbol:CGC65_29370.

superpathway of cytosolic glycolysis (plants), pyruvate dehydrogenase and TCA cycle
- NAD + CoA + 2-Oxoglutarate ⇌ NADH + CO2 + Succinyl-CoA in the cytosol. 2-Oxoglutarate dehydrogenase complex (EC 1.2.1.M9, 1.2.4.2, 1.8.1.4), encoded by cbol:CGC65_29370.

Carbon fixation pathways in prokaryotes
- NAD + Succinate ⇌ NADH + H+ + Fumarate in the cytosol. Nadh-Dependent Fumarate Reductase (EC 1.3.1.6), encoded by aae:aq_835.

Arachidonic acid metabolism
- 15(S)-HPETE + 2 GSH → 15(S)-HETE + H2O + Oxidized glutathione in the cytosol. Glutathione: 15-HPETE oxidoreductase (EC 1.11.1.9), encoded by oih:OB0570.
- 5(S)-HPETE + 2 GSH → 5-HETE + H2O + Oxidized glutathione in the cytosol. Glutathione: 5-HPETE oxidoreductase (EC 1.11.1.9), encoded by oih:OB0570.

Lipoic acid metabolism
- (R)-Lipoic acid + ATP → PPi + Lipoyl-AMP in the cytosol. ATP:lipoate adenylyltransferase (EC 2.7.7.63), encoded by ckl:CKL_1770.
- Lipoyl-AMP + Apoprotein ⇌ Protein N6-(lipoyl)lysine + AMP + 2 H+ in the cytosol. rxn07585 (EC 2.7.7.63), encoded by ckl:CKL_1770.

iron reduction and absorption
- 2 Fe2+ [extracellular] ⇌ 2 Fe2+ [cytosol]. RXN-9458.ce, no gene assigned.

L-lysine biosynthesis I
- Pyruvate + L-Aspartate4-semialdehyde → Dihydrodipicolinate + 2 H2O + H+ in the cytosol. L-Aspartate-4-Semialdehyde Hydro-Lyase (Adding Pyruvate And Cyclizing) (EC 4.2.1.52), no gene assigned.

type IV lipoteichoic acid biosynthesis (S. pneumoniae)
- Choline [extracellular] ⇌ Choline [cytosol]. choline transport via diffusion (extracellular to periplasm), no gene assigned.

L-methionine biosynthesis IV (archaea)
- 3 H+ + H2S + L-Aspartate4-semialdehyde + 2 Reduced-ferredoxins ⇌ H2O + Homocysteine + 2 Oxidized-ferredoxins in the cytosol. rxn41427_c (EC 2.8.1.m), no gene assigned.

1,3-propanediol biosynthesis (engineered)
- D-Glucose [extracellular] + H+ [extracellular] ⇌ D-Glucose [cytosol] + H+ [cytosol]. D-glucose transport in via proton symport, no gene assigned.